A KEGG organism pathway
Organism: Pseudomonas phytophila (Prokaryotes > Bacteria > other Gammaproteobacteria > Pseudomonas)
Derived from the reference map by orthology, which does not show that the pathway is active here.

## Reaction sequence 1
(1) beta-D-Glucose 6-phosphate => D-Glucono-1,5-lactone 6-phosphate. beta-D-Glucose 6-phosphate + NADP+ <=> D-Glucono-1,5-lactone 6-phosphate + NADPH + H+ (R02736, EC 1.1.1.363, 1.1.1.49). Catalysed by glucose-6-phosphate 1-dehydrogenase: zwf (K3169_07075), zwf (K3169_16465). Alternatively: beta-D-Glucose 6-phosphate + NAD+ <=> D-Glucono-1,5-lactone 6-phosphate + NADH + H+ (R10907, EC 1.1.1.363). Catalysed by glucose-6-phosphate 1-dehydrogenase: zwf.
(2) D-Glucono-1,5-lactone 6-phosphate => 6-Phospho-D-gluconate. D-Glucono-1,5-lactone 6-phosphate + H2O <=> 6-Phospho-D-gluconate (R02035, EC 3.1.1.31). Catalysed by 6-phosphogluconolactonase: pgl (K3169_07080); 6-phosphogluconolactonase: K3169_09855, K3169_13760.
(3) 6-Phospho-D-gluconate => D-Ribulose 5-phosphate. 6-Phospho-D-gluconate + NADP+ <=> D-Ribulose 5-phosphate + CO2 + NADPH + H+ (R01528, EC 1.1.1.44). Catalysed by 6-phosphogluconate dehydrogenase: gnd (K3169_16470). Alternatively: 6-Phospho-D-gluconate + NAD+ <=> D-Ribulose 5-phosphate + CO2 + NADH + H+ (R10221, EC 1.1.1.343). Catalysed by 6-phosphogluconate dehydrogenase: gnd.
(4) D-Ribulose 5-phosphate <=> D-Xylulose 5-phosphate (R01529, EC 5.1.3.1). Catalysed by ribulose-phosphate 3-epimerase: rpe (K3169_27430).
(5) From the product of step 3: D-Ribulose 5-phosphate <=> D-Ribose 5-phosphate. D-Ribose 5-phosphate <=> D-Ribulose 5-phosphate (R01056, EC 5.3.1.6). Catalysed by ribose 5-phosphate isomerase A: rpiA (K3169_02280).
(6) D-Ribose 5-phosphate + D-Xylulose 5-phosphate <=> Sedoheptulose 7-phosphate + D-Glyceraldehyde 3-phosphate. Sedoheptulose 7-phosphate + D-Glyceraldehyde 3-phosphate <=> D-Ribose 5-phosphate + D-Xylulose 5-phosphate (R01641, EC 2.2.1.1). Catalysed by transketolase: tkt (K3169_01950), K3169_19570, K3169_19575, tkt (K3169_28785).
(7) Sedoheptulose 7-phosphate + D-Glyceraldehyde 3-phosphate <=> D-Erythrose 4-phosphate + D-Fructose 6-phosphate (R08575, EC 2.2.1.2). Catalysed by transaldolase: tal (K3169_11880).
(8) D-Erythrose 4-phosphate + D-Xylulose 5-phosphate <=> D-Fructose 6-phosphate + D-Glyceraldehyde 3-phosphate. D-Fructose 6-phosphate + D-Glyceraldehyde 3-phosphate <=> D-Erythrose 4-phosphate + D-Xylulose 5-phosphate (R01067, EC 2.2.1.1). Catalysed by transketolase: tkt, K3169_19570, K3169_19575.
(9) D-Fructose 6-phosphate <=> alpha-D-Glucose 6-phosphate. alpha-D-Glucose 6-phosphate <=> D-Fructose 6-phosphate (R13199, EC 5.3.1.9). Catalysed by glucose-6-phosphate isomerase: pgi (K3169_25165).
(10) alpha-D-Glucose 6-phosphate <=> beta-D-Glucose 6-phosphate (R02739, EC 5.3.1.9). Catalysed by glucose-6-phosphate isomerase: pgi.

## Reaction sequence 2
(1) Acetyl-CoA + Oxaloacetate <=> Citrate. Citrate + CoA <=> Acetyl-CoA + H2O + Oxaloacetate (R00351, EC 2.3.3.1, 2.3.3.5). Catalysed by citrate synthase: gltA (K3169_18760); 2-methylcitrate synthase: prpC (K3169_12325).
(2) Citrate => Isocitrate. Citrate <=> cis-Aconitate + H2O (R01325, EC 4.2.1.3). Catalysed by aconitate hydratase 2 / 2-methylisocitrate dehydratase: acnB (K3169_09930); aconitate hydratase A / 2-methylisocitrate dehydratase: acnA (K3169_10915). Then: Isocitrate <=> cis-Aconitate + H2O (R01900, EC 4.2.1.3). Catalysed by aconitate hydratase 2 / 2-methylisocitrate dehydratase: acnB; aconitate hydratase A / 2-methylisocitrate dehydratase: acnA. Alternatively: Citrate <=> Isocitrate (R01324, EC 4.2.1.3). Catalysed by aconitate hydratase 2 / 2-methylisocitrate dehydratase: acnB; aconitate hydratase A / 2-methylisocitrate dehydratase: acnA.
(3) Isocitrate => 2-Oxoglutarate. Isocitrate + NADP+ <=> Oxalosuccinate + NADPH + H+ (R01899, EC 1.1.1.42). Catalysed by isocitrate dehydrogenase: K3169_19860. Then: Oxalosuccinate <=> 2-Oxoglutarate + CO2 (R00268, EC 1.1.1.42). Catalysed by isocitrate dehydrogenase: K3169_19860. Alternatively: Isocitrate + NADP+ <=> 2-Oxoglutarate + CO2 + NADPH + H+ (R00267, EC 1.1.1.42). Catalysed by isocitrate dehydrogenase: K3169_19860.
(4) 2-Oxoglutarate + Enzyme N6-(lipoyl)lysine => [Dihydrolipoyllysine-residue succinyltransferase] S-succinyldihydrolipoyllysine. 2-Oxoglutarate + Thiamin diphosphate <=> 3-Carboxy-1-hydroxypropyl-ThPP + CO2 (R00621, EC 1.2.4.2). Catalysed by 2-oxoglutarate dehydrogenase E1 component: K3169_18735. Then: 3-Carboxy-1-hydroxypropyl-ThPP + Enzyme N6-(lipoyl)lysine <=> [Dihydrolipoyllysine-residue succinyltransferase] S-succinyldihydrolipoyllysine + Thiamin diphosphate (R03316, EC 1.2.4.2). Catalysed by 2-oxoglutarate dehydrogenase E1 component: K3169_18735. Alternatively: 2-Oxoglutarate + Enzyme N6-(lipoyl)lysine <=> [Dihydrolipoyllysine-residue succinyltransferase] S-succinyldihydrolipoyllysine + CO2 (R01700, EC 1.2.4.2). Catalysed by 2-oxoglutarate dehydrogenase E1 component: K3169_18735.
(5) [Dihydrolipoyllysine-residue succinyltransferase] S-succinyldihydrolipoyllysine => Succinyl-CoA + Enzyme N6-(dihydrolipoyl)lysine. Succinyl-CoA + Enzyme N6-(dihydrolipoyl)lysine <=> CoA + [Dihydrolipoyllysine-residue succinyltransferase] S-succinyldihydrolipoyllysine (R02570, EC 2.3.1.61). Catalysed by 2-oxoglutarate dehydrogenase E2 component (dihydrolipoamide succinyltransferase): odhB (K3169_18730).
(6) Enzyme N6-(dihydrolipoyl)lysine => Enzyme N6-(lipoyl)lysine. Enzyme N6-(dihydrolipoyl)lysine + NAD+ <=> Enzyme N6-(lipoyl)lysine + NADH + H+ (R07618, EC 1.8.1.4). Catalysed by dihydrolipoyl dehydrogenase: lpdA (K3169_18725), lpdA (K3169_28985).
(7) Succinyl-CoA <=> Succinate. ATP + Succinate + CoA <=> ADP + Orthophosphate + Succinyl-CoA (R00405, EC 6.2.1.5). Catalysed by succinyl-CoA synthetase alpha subunit: sucD (K3169_18715); succinyl-CoA synthetase beta subunit: sucC (K3169_18720). Alternatively: Succinyl-CoA + Acetate <=> Acetyl-CoA + Succinate (R10343, EC 2.8.3.18). Catalysed by succinyl-CoA:acetate CoA-transferase: K3169_28525.
(8) Succinate <=> Fumarate. Quinone + Succinate <=> Hydroquinone + Fumarate (R02164, EC 1.3.5.1). Catalysed by succinate dehydrogenase flavoprotein subunit: sdhA (K3169_18745); succinate dehydrogenase iron-sulfur subunit: K3169_18740; succinate dehydrogenase cytochrome b subunit: sdhC (K3169_18755); succinate dehydrogenase membrane anchor subunit: sdhD (K3169_18750).
(9) Fumarate <=> (S)-Malate. (S)-Malate <=> Fumarate + H2O (R01082, EC 4.2.1.2). Catalysed by fumarate hydratase, class I: K3169_06000; fumarate hydratase, class II: K3169_05340, K3169_22245.
(10) (S)-Malate => Oxaloacetate. (S)-Malate + Quinone <=> Oxaloacetate + Hydroquinone (R00361, EC 1.1.5.4). Catalysed by malate dehydrogenase (quinone): mqo (K3169_13080), mqo (K3169_24095).

## Reaction sequence 3
(1) Glycerone phosphate <=> D-Glyceraldehyde 3-phosphate. D-Glyceraldehyde 3-phosphate <=> Glycerone phosphate (R01015, EC 5.3.1.1). Catalysed by triosephosphate isomerase (TIM): tpiA (K3169_25255).
(2) D-Glyceraldehyde 3-phosphate <=> 3-Phospho-D-glyceroyl phosphate. D-Glyceraldehyde 3-phosphate + Orthophosphate + NAD+ <=> 3-Phospho-D-glyceroyl phosphate + NADH + H+ (R01061, EC 1.2.1.12). Catalysed by glyceraldehyde 3-phosphate dehydrogenase (phosphorylating): gap (K3169_07015), K3169_11795.
(3) 3-Phospho-D-glyceroyl phosphate <=> 3-Phospho-D-glycerate. ATP + 3-Phospho-D-glycerate <=> ADP + 3-Phospho-D-glyceroyl phosphate (R01512, EC 2.7.2.3). Catalysed by phosphoglycerate kinase: K3169_01960.
(4) 3-Phospho-D-glycerate <=> 2-Phospho-D-glycerate. 2-Phospho-D-glycerate <=> 3-Phospho-D-glycerate (R01518, EC 5.4.2.12). Catalysed by 2,3-bisphosphoglycerate-independent phosphoglycerate mutase: gpmI (K3169_02100).
(5) 2-Phospho-D-glycerate <=> Phosphoenolpyruvate. 2-Phospho-D-glycerate <=> Phosphoenolpyruvate + H2O (R00658, EC 4.2.1.11). Catalysed by enolase 1/2/3: eno (K3169_08090).
(6) Phosphoenolpyruvate => Pyruvate. ATP + Pyruvate <=> ADP + Phosphoenolpyruvate (R00200, EC 2.7.1.40). Catalysed by pyruvate kinase: pyk (K3169_06015), K3169_13110.

## Reaction sequence 4
(1) Oxaloacetate + Propanoyl-CoA <=> 2-Methylcitrate. 2-Methylcitrate + CoA <=> Propanoyl-CoA + Oxaloacetate + H2O (R00931, EC 2.3.3.5). Catalysed by 2-methylcitrate synthase: prpC.
(2) 2-Methylcitrate => 2-Methyl-trans-aconitate. 2-Methylcitrate <=> 2-Methyl-trans-aconitate + H2O (R11263, EC 4.2.1.117). Catalysed by 2-methylcitrate dehydratase (2-methyl-trans-aconitate forming): acnD (K3169_12330).
(3) 2-Methyl-trans-aconitate <=> (Z)-But-2-ene-1,2,3-tricarboxylate (R11264, EC 5.3.3.-). Catalysed by 2-methylaconitate isomerase: prpF (K3169_12335).
(4) (Z)-But-2-ene-1,2,3-tricarboxylate <=> (2S,3R)-3-Hydroxybutane-1,2,3-tricarboxylate. (2S,3R)-3-Hydroxybutane-1,2,3-tricarboxylate <=> (Z)-But-2-ene-1,2,3-tricarboxylate + H2O (R04425, EC 4.2.1.99). Catalysed by aconitate hydratase 2 / 2-methylisocitrate dehydratase: acnB; aconitate hydratase A / 2-methylisocitrate dehydratase: acnA.
(5) (2S,3R)-3-Hydroxybutane-1,2,3-tricarboxylate <=> Succinate. (2S,3R)-3-Hydroxybutane-1,2,3-tricarboxylate <=> Pyruvate + Succinate (R00409, EC 4.1.3.30). Catalysed by isocitrate/methylisocitrate lyase: aceA (K3169_19900); methylisocitrate lyase: prpB (K3169_12320).
(6) Succinate <=> Fumarate. Reaction R02164 (sdhA, K3169_18740, sdhC, sdhD), as in step 8 of reaction sequence 2.
(7) Fumarate <=> (S)-Malate. Reaction R01082 (K3169_06000, K3169_05340, K3169_22245), as in step 9 of reaction sequence 2.
(8) (S)-Malate => Oxaloacetate. Reaction R00361 (mqo), as in step 10 of reaction sequence 2.

## Reaction sequence 5
(1) beta-D-Glucose 6-phosphate => D-Glucono-1,5-lactone 6-phosphate. Reaction R02736 (zwf), as in step 1 of reaction sequence 1.
(2) D-Glucono-1,5-lactone 6-phosphate => 6-Phospho-D-gluconate. Reaction R02035 (pgl, K3169_09855, K3169_13760), as in step 2 of reaction sequence 1.
(3) 6-Phospho-D-gluconate => 2-Dehydro-3-deoxy-6-phospho-D-gluconate. 6-Phospho-D-gluconate <=> 2-Dehydro-3-deoxy-6-phospho-D-gluconate + H2O (R02036, EC 4.2.1.12). Catalysed by phosphogluconate dehydratase: edd (K3169_07020).
(4) 2-Dehydro-3-deoxy-6-phospho-D-gluconate <=> D-Glyceraldehyde 3-phosphate + Pyruvate (R05605, EC 4.1.2.14). Catalysed by 2-dehydro-3-deoxyphosphogluconate aldolase / (4S)-4-hydroxy-2-oxoglutarate aldolase: K3169_07085.

## Reaction sequence 6
(1) Glycine + Lipoylprotein <=> [Protein]-S8-aminomethyldihydrolipoyllysine + CO2 (R03425, EC 1.4.4.2). Catalysed by glycine cleavage system P protein (glycine dehydrogenase): gcvP (K3169_23485).
(2) [Protein]-S8-aminomethyldihydrolipoyllysine + Tetrahydrofolate <=> Dihydrolipoylprotein + 5,10-Methylenetetrahydrofolate + Ammonia (R04125, EC 2.1.2.10). Catalysed by glycine cleavage system T protein (aminomethyltransferase): gcvT (K3169_23490), gcvT (K3169_28340).
(3) Dihydrolipoylprotein => Lipoylprotein. Dihydrolipoylprotein + NAD+ <=> Lipoylprotein + NADH + H+ (R03815, EC 1.8.1.4). Catalysed by dihydrolipoyl dehydrogenase: lpdA.
(4) From the substrate of step 2: Glycine + Tetrahydrofolate => Ammonia + 5,10-Methylenetetrahydrofolate. Glycine + Tetrahydrofolate + NAD+ <=> 5,10-Methylenetetrahydrofolate + Ammonia + CO2 + NADH + H+ (R01221, EC 1.4.1.27). Catalysed by glycine cleavage system P protein (glycine dehydrogenase): gcvP; dihydrolipoyl dehydrogenase: lpdA; glycine cleavage system T protein (aminomethyltransferase): gcvT; glycine cleavage system H protein: gcvH (K3169_23480), gcvH (K3169_28345).

## Reaction sequence 7
(1) 3-Phospho-D-glycerate => 3-Phosphonooxypyruvate. 3-Phospho-D-glycerate + NAD+ <=> 3-Phosphonooxypyruvate + NADH + H+ (R01513, EC 1.1.1.95). Catalysed by D-3-phosphoglycerate dehydrogenase / 2-oxoglutarate reductase: serA (K3169_02255), K3169_17085.
(2) 3-Phosphonooxypyruvate => O-Phospho-L-serine. O-Phospho-L-serine + 2-Oxoglutarate <=> 3-Phosphonooxypyruvate + L-Glutamate (R04173, EC 2.6.1.52). Catalysed by phosphoserine aminotransferase: serC (K3169_22170).
(3) O-Phospho-L-serine => L-Serine. O-Phospho-L-serine + H2O <=> L-Serine + Orthophosphate (R00582, EC 3.1.3.3). Catalysed by phosphoserine phosphatase: serB (K3169_03575).

## Reaction sequence 8 (genes listed for only part of it)
(1) CO2 + D-Ribulose 1,5-bisphosphate => 3-Phospho-D-glycerate. Reaction R00024. No gene is listed for this step.
(2) 3-Phospho-D-glycerate <=> 3-Phospho-D-glyceroyl phosphate. Reaction R01512 (K3169_01960), as in step 3 of reaction sequence 3.
(3) 3-Phospho-D-glyceroyl phosphate <=> D-Glyceraldehyde 3-phosphate. Reaction R01061 (gap, K3169_11795), as in step 2 of reaction sequence 3.
(4) D-Glyceraldehyde 3-phosphate <=> Glycerone phosphate. Reaction R01015 (tpiA), as in step 1 of reaction sequence 3.
(5) D-Glyceraldehyde 3-phosphate + Glycerone phosphate <=> D-Fructose 1,6-bisphosphate. D-Fructose 1,6-bisphosphate <=> Glycerone phosphate + D-Glyceraldehyde 3-phosphate (R01068, EC 4.1.2.13). Catalysed by fructose-bisphosphate aldolase, class II: fba (K3169_01980).
(6) D-Fructose 1,6-bisphosphate => D-Fructose 6-phosphate. D-Fructose 1,6-bisphosphate + H2O <=> D-Fructose 6-phosphate + Orthophosphate (R00762, EC 3.1.3.11). Catalysed by fructose-1,6-bisphosphatase I: K3169_02425.
(7) D-Fructose 6-phosphate + D-Glyceraldehyde 3-phosphate <=> D-Erythrose 4-phosphate + D-Xylulose 5-phosphate. Reaction R01067 (tkt, K3169_19570, K3169_19575), as in step 8 of reaction sequence 1.
(8) D-Erythrose 4-phosphate + Glycerone phosphate => Sedoheptulose 1,7-bisphosphate. Sedoheptulose 1,7-bisphosphate <=> Glycerone phosphate + D-Erythrose 4-phosphate (R01829, EC 4.1.2.13). Catalysed by fructose-bisphosphate aldolase, class II: fba.
(9) From the product of step 7: D-Erythrose 4-phosphate + D-Fructose 6-phosphate <=> Sedoheptulose 7-phosphate + D-Glyceraldehyde 3-phosphate. Reaction R08575 (tal), as in step 7 of reaction sequence 1.
(10) From the product of step 8: Sedoheptulose 1,7-bisphosphate => Sedoheptulose 7-phosphate. Reaction R01845. No gene is listed for this step.
(11) Sedoheptulose 7-phosphate + D-Glyceraldehyde 3-phosphate <=> D-Ribose 5-phosphate + D-Xylulose 5-phosphate. Reaction R01641 (tkt, K3169_19570, K3169_19575), as in step 6 of reaction sequence 1.
(12) D-Ribose 5-phosphate <=> D-Ribulose 5-phosphate. Reaction R01056 (rpiA), as in step 5 of reaction sequence 1.
(13) From the product of step 11: D-Xylulose 5-phosphate <=> D-Ribulose 5-phosphate. Reaction R01529 (rpe), as in step 4 of reaction sequence 1.
(14) D-Ribulose 5-phosphate => D-Ribulose 1,5-bisphosphate. Reaction R01523. No gene is listed for this step.

## Reaction sequence 9 (genes listed for only part of it)
(1) Acetyl-CoA + Oxaloacetate <=> Citrate. Reaction R00351 (gltA, prpC), as in step 1 of reaction sequence 2.
(2) Citrate => cis-Aconitate. Reaction R01325 (acnB, acnA), as in step 2 of reaction sequence 2.
(3) cis-Aconitate => Isocitrate. Reaction R01900 (acnB, acnA), as in step 2 of reaction sequence 2.
(4) Isocitrate => Glyoxylate. Isocitrate <=> Succinate + Glyoxylate (R00479, EC 4.1.3.1). Catalysed by isocitrate/methylisocitrate lyase: aceA.
(5) Acetyl-CoA + Glyoxylate <=> (S)-Malate. (S)-Malate + CoA <=> Acetyl-CoA + H2O + Glyoxylate (R00472, EC 2.3.3.9). Catalysed by malate synthase: K3169_02585.
(6) (S)-Malate <=> Oxaloacetate. Reaction R00342. No gene is listed for this step.

## Reaction sequence 10 (genes listed for only part of it)
(1) Phosphoenolpyruvate => Oxaloacetate. Orthophosphate + Oxaloacetate <=> H2O + Phosphoenolpyruvate + CO2 (R00345, EC 4.1.1.31). Catalysed by phosphoenolpyruvate carboxylase: ppc (K3169_07835).
(2) Oxaloacetate <=> L-Aspartate. Reaction R00355. No gene is listed for this step.
(3) L-Aspartate <=> Oxaloacetate. Reaction R00355. No gene is listed for this step.
(4) Oxaloacetate => Phosphoenolpyruvate. ATP + Oxaloacetate <=> ADP + Phosphoenolpyruvate + CO2 (R00341, EC 4.1.1.49). Catalysed by phosphoenolpyruvate carboxykinase (ATP): K3169_28120.

## Further reactions
Acetyl-CoA => Malonyl-CoA. ATP + Acetyl-CoA + HCO3- <=> ADP + Orthophosphate + Malonyl-CoA (R00742, EC 6.4.1.2). Catalysed by acetyl-CoA carboxylase, biotin carboxylase subunit: accC (K3169_04115), accC (K3169_17865); acetyl-CoA carboxylase carboxyl transferase subunit alpha: K3169_08070; acetyl-CoA carboxylase carboxyl transferase subunit beta: accD (K3169_09315); acetyl-CoA carboxylase biotin carboxyl carrier protein: accB (K3169_04120), K3169_17860, K3169_17880; acetyl-CoA/propionyl-CoA/long-chain acyl-CoA carboxylase, biotin carboxylase, biotin carboxyl carrier protein: K3169_29025.
3-Hydroxypropionyl-CoA => Propenoyl-CoA. 3-Hydroxypropionyl-CoA <=> Propenoyl-CoA + H2O (R03045, EC 4.2.1.17). Catalysed by 3-hydroxyacyl-CoA dehydrogenase / enoyl-CoA hydratase / 3-hydroxybutyryl-CoA epimerase / enoyl-CoA isomerase: fadB (K3169_11725).
Propanoyl-CoA => (S)-Methylmalonyl-CoA. ATP + Propanoyl-CoA + HCO3- <=> ADP + Orthophosphate + (S)-Methylmalonyl-CoA (R01859, EC 6.4.1.3). Catalysed by acetyl-CoA/propionyl-CoA/long-chain acyl-CoA carboxylase, biotin carboxylase, biotin carboxyl carrier protein: K3169_29025.
Crotonoyl-CoA <=> (S)-3-Hydroxybutanoyl-CoA. (S)-3-Hydroxybutanoyl-CoA <=> Crotonoyl-CoA + H2O (R03026, EC 4.2.1.17). Catalysed by 3-hydroxyacyl-CoA dehydrogenase / enoyl-CoA hydratase / 3-hydroxybutyryl-CoA epimerase / enoyl-CoA isomerase: fadB.
(S)-3-Hydroxybutanoyl-CoA <=> Acetoacetyl-CoA. (S)-3-Hydroxybutanoyl-CoA + NAD+ <=> Acetoacetyl-CoA + NADH + H+ (R01975, EC 1.1.1.35). Catalysed by 3-hydroxyacyl-CoA dehydrogenase / enoyl-CoA hydratase / 3-hydroxybutyryl-CoA epimerase / enoyl-CoA isomerase: fadB.
Acetoacetyl-CoA <=> Acetyl-CoA. 2 Acetyl-CoA <=> CoA + Acetoacetyl-CoA (R00238, EC 2.3.1.9). Catalysed by acetyl-CoA C-acetyltransferase: K3169_16635, K3169_25180, K3169_26420.
Pyruvate => Phosphoenolpyruvate. ATP + Pyruvate + H2O <=> AMP + Phosphoenolpyruvate + Orthophosphate (R00199, EC 2.7.9.2). Catalysed by pyruvate, water dikinase: ppsA (K3169_12345).
(R)-3-Hydroxybutanoyl-CoA <=> Crotonoyl-CoA. (R)-3-Hydroxybutanoyl-CoA <=> Crotonoyl-CoA + H2O (R03027, EC 4.2.1.55). Catalysed by 3-hydroxybutyryl-CoA dehydratase: K3169_23035.
Pyruvate => Oxaloacetate. ATP + Pyruvate + HCO3- <=> ADP + Orthophosphate + Oxaloacetate (R00344, EC 6.4.1.1). Catalysed by pyruvate carboxylase subunit A: K3169_28830; pyruvate carboxylase subunit B: oadA (K3169_28825).
alpha-D-Glucose => alpha-D-Glucose 6-phosphate. ATP + alpha-D-Glucose <=> ADP + alpha-D-Glucose 6-phosphate (R01786, EC 2.7.1.2). Catalysed by glucokinase: K3169_07025.
Hydrogen peroxide => Oxygen. 2 Hydrogen peroxide <=> Oxygen + 2 H2O (R00009, EC 1.11.1.6). Catalysed by catalase: katE (K3169_00395), K3169_16590, K3169_27070, katB (K3169_29015).
Glycine => L-Serine. 5,10-Methylenetetrahydrofolate + Glycine + H2O <=> Tetrahydrofolate + L-Serine (R00945, EC 2.1.2.1). Catalysed by glycine hydroxymethyltransferase: K3169_02500, K3169_04385.
Hydroxypyruvate => D-Glycerate. D-Glycerate + NAD+ <=> Hydroxypyruvate + NADH + H+ (R01388, EC 1.1.1.29). Catalysed by glycerate dehydrogenase: K3169_24035.
(S)-Malate <=> Pyruvate. (S)-Malate + NAD+ <=> Pyruvate + CO2 + NADH + H+ (R00214, EC 1.1.1.38). Catalysed by malate dehydrogenase (oxaloacetate-decarboxylating): K3169_08545.
Acetyl phosphate <=> Acetyl-CoA. Acetyl-CoA + Orthophosphate <=> CoA + Acetyl phosphate (R00230, EC 2.3.1.8). Catalysed by phosphate acetyltransferase: pta (K3169_23970).
Acetate => Acetyl-CoA. ATP + Acetate + CoA <=> AMP + Diphosphate + Acetyl-CoA (R00235, EC 6.2.1.1). Catalysed by acetyl-CoA synthetase: acs (K3169_21485).
10-Formyltetrahydrofolate => 5,10-Methenyltetrahydrofolate. 5,10-Methenyltetrahydrofolate + H2O <=> 10-Formyltetrahydrofolate + H+ (R01655, EC 3.5.4.9). Catalysed by methylenetetrahydrofolate dehydrogenase (NADP+) / methenyltetrahydrofolate cyclohydrolase: folD (K3169_11005), folD (K3169_19210).
5,10-Methenyltetrahydrofolate => 5,10-Methylenetetrahydrofolate. 5,10-Methylenetetrahydrofolate + NADP+ <=> 5,10-Methenyltetrahydrofolate + NADPH (R01220, EC 1.5.1.5). Catalysed by methylenetetrahydrofolate dehydrogenase (NADP+) / methenyltetrahydrofolate cyclohydrolase: folD.
5,10-Methylenetetrahydrofolate => 5-Methyltetrahydrofolate. 5-Methyltetrahydrofolate + NAD+ <=> 5,10-Methylenetetrahydrofolate + NADH + H+ (R07168, EC 1.5.1.54). Catalysed by methylenetetrahydrofolate reductase (NADH): metF (K3169_01820).
3-Oxopropanoate => Acetyl-CoA. 3-Oxopropanoate + CoA + NAD+ <=> Acetyl-CoA + CO2 + NADH + H+ (R00705, EC 1.2.1.18, 1.2.1.27). Catalysed by malonate-semialdehyde dehydrogenase (acetylating) / methylmalonate-semialdehyde dehydrogenase: K3169_16300, K3169_25870, K3169_26290.
3-Oxopropanoate => Acetyl-CoA. 3-Oxopropanoate + CoA + NADP+ <=> Acetyl-CoA + CO2 + NADPH + H+ (R00706, EC 1.2.1.18). Catalysed by malonate-semialdehyde dehydrogenase (acetylating) / methylmalonate-semialdehyde dehydrogenase: K3169_16300, K3169_25870, K3169_26290.
2-Dehydro-3-deoxy-D-gluconate => 2-Dehydro-3-deoxy-6-phospho-D-gluconate. ATP + 2-Dehydro-3-deoxy-D-gluconate <=> ADP + 2-Dehydro-3-deoxy-6-phospho-D-gluconate (R01541, EC 2.7.1.45). Catalysed by 2-dehydro-3-deoxygluconokinase: K3169_14190, K3169_14800.
(S)-Malate <=> Pyruvate + CO2. (S)-Malate + NADP+ <=> Pyruvate + CO2 + NADPH + H+ (R00216, EC 1.1.1.40). Catalysed by malate dehydrogenase (oxaloacetate-decarboxylating)(NADP+): K3169_02835.
L-Serine => O-Acetyl-L-serine. L-Serine + Acetyl-CoA <=> O-Acetyl-L-serine + CoA (R00586, EC 2.3.1.30). Catalysed by serine O-acetyltransferase: K3169_01430, cysE (K3169_07365), K3169_13065.
D-Ribose 5-phosphate <=> 5-Phospho-alpha-D-ribose 1-diphosphate. ATP + D-Ribose 5-phosphate <=> AMP + 5-Phospho-alpha-D-ribose 1-diphosphate (R01049, EC 2.7.6.1). Catalysed by ribose-phosphate pyrophosphokinase: K3169_24245.
Pyruvate => Acetyl-CoA. Pyruvate + CoA + NAD+ <=> Acetyl-CoA + CO2 + NADH + H+ (R00209, EC 1.2.1.104). Catalysed by pyruvate dehydrogenase E1 component: aceE (K3169_03355); dihydrolipoyl dehydrogenase: lpdA; pyruvate dehydrogenase E2 component (dihydrolipoyllysine-residue acetyltransferase): aceF (K3169_03350).
D-Glyceraldehyde 3-phosphate => 3-Phospho-D-glycerate. D-Glyceraldehyde 3-phosphate + NADP+ + H2O <=> 3-Phospho-D-glycerate + NADPH + H+ (R01058, EC 1.2.1.9). Catalysed by glyceraldehyde-3-phosphate dehydrogenase (NADP+): K3169_13330.
2-Oxoglutarate => Succinyl-CoA. 2-Oxoglutarate + CoA + NAD+ <=> Succinyl-CoA + CO2 + NADH + H+ (R08549, EC 1.2.1.105). Catalysed by 2-oxoglutarate dehydrogenase E1 component: K3169_18735; dihydrolipoyl dehydrogenase: lpdA; 2-oxoglutarate dehydrogenase E2 component (dihydrolipoamide succinyltransferase): odhB.
alpha-D-Glucose 6-phosphate <=> beta-D-Fructose 6-phosphate (R02740, EC 5.3.1.9). Catalysed by glucose-6-phosphate isomerase: pgi.
L-Serine => Ammonia + Pyruvate. L-Serine <=> Pyruvate + Ammonia (R00220, EC 4.3.1.17, 4.3.1.19). Catalysed by L-serine dehydratase: K3169_24320; threonine dehydratase: ilvA (K3169_02285), ilvA (K3169_09445).
D-Gluconic acid => 6-Phospho-D-gluconate. ATP + D-Gluconic acid <=> ADP + 6-Phospho-D-gluconate (R01737, EC 2.7.1.12). Catalysed by gluconokinase: K3169_11690.
Formaldehyde => Formate. S-Formylglutathione + H2O <=> Formate + Glutathione (R00527, EC 3.1.2.12). Catalysed by S-formylglutathione hydrolase: fghA (K3169_08115).
Formaldehyde => Formate. Formaldehyde + NAD+ + H2O <=> Formate + NADH + H+ (R00604, EC 1.2.1.46). Catalysed by glutathione-independent formaldehyde dehydrogenase: fdhA (K3169_02470).
Formaldehyde => Formate. S-(Hydroxymethyl)glutathione + NAD+ <=> S-Formylglutathione + NADH + H+ (R06983, EC 1.1.1.284). Catalysed by S-(hydroxymethyl)glutathione dehydrogenase / alcohol dehydrogenase: K3169_08110.
Formamide => Formate + Ammonia. Formamide + H2O <=> Formate + Ammonia (R00524, EC 3.5.1.49). Catalysed by formamidase: K3169_11435.
Links beta-D-Glucose and D-Glucono-1,5-lactone. beta-D-Glucose + NAD+ <=> D-Glucono-1,5-lactone + NADH + H+ (R01520, EC 1.1.1.47). Catalysed by glucose 1-dehydrogenase: K3169_18235.
D-Glucono-1,5-lactone => D-Gluconic acid. D-Glucono-1,5-lactone + H2O <=> D-Gluconic acid (R01519, EC 3.1.1.17). Catalysed by gluconolactonase: K3169_17605.
Links beta-D-Glucose and D-Glucono-1,5-lactone. beta-D-Glucose + NADP+ <=> D-Glucono-1,5-lactone + NADPH + H+ (R01521, EC 1.1.1.47). Catalysed by glucose 1-dehydrogenase: K3169_18235.

The pathway described above: Carbon metabolism - Pseudomonas phytophila
KEGG pathway ppao01200
Class: Pathway map

Carbon metabolism is the most basic aspect of life. This map presents an overall view of central carbon metabolism, where the number of carbons is shown for each compound denoted by a circle, excluding a cofactor (CoA, CoM, THF, or THMPT) that is replaced by an asterisk. The map contains carbon utilization pathways of glycolysis (map00010), pentose phosphate pathway (map00030), and citrate cycle (map00020), and six known carbon fixation pathways (map00710 and map00720) as well as some pathways of methane metabolism (map00680). The six carbon fixation pathways are: (1) reductive pentose phosphate cycle (Calvin cycle) in plants and cyanobacteria that perform oxygenic photosynthesis, (2) reductive citrate cycle in photosynthetic green sulfur bacteria and some chemolithoautotrophs, (3) 3-hydroxypropionate bi-cycle in photosynthetic green nonsulfur bacteria, two variants of 4-hydroxybutyrate pathways in Crenarchaeota called (4) hydroxypropionate-hydroxybutyrate cycle and (5) dicarboxylate-hydroxybutyrate cycle, and (6) reductive acetyl-CoA pathway in methanogenic bacteria.

## Modules complete in this genome
Serine biosynthesis, glycerate-3P => serine (M00020)
Cysteine biosynthesis, serine => cysteine (M00021)
Citrate cycle, first carbon oxidation, oxaloacetate => 2-oxoglutarate (M00010)
Citrate cycle, second carbon oxidation, 2-oxoglutarate => oxaloacetate (M00011)
Glycolysis, core module involving three-carbon compounds (M00002)
Pentose phosphate pathway (Pentose phosphate cycle) (M00004)
PRPP biosynthesis, ribose-5P => PRPP (M00005)
Pentose phosphate pathway, oxidative phase, glucose-6P => ribulose-5P (M00006)
Pentose phosphate pathway, non-oxidative phase, fructose-6P => ribose-5P (M00007)
Entner-Doudoroff pathway, glucose-6P => glyceraldehyde-3P + pyruvate (M00008)
Citrate cycle (TCA cycle, Krebs cycle) (M00009)
Glycine cleavage system (M00621)
Pyruvate oxidation, pyruvate => acetyl-CoA (M00307)
Methylcitrate cycle (M00982)
